# Cardiolipin Biosynthesis CL(13:0/18:0/18:0/a-25:0) (SMP0195452)

Organism: Homo sapiens
Category: Metabolite Pathway / Metabolic

## Summary
Cardiolipin (CL) is an important component of the inner mitochondrial membrane where it constitutes about 20% of the total lipid composition. It is essential for the optimal function of numerous enzymes that are involved in mitochondrial energy metabolism (Wikipedia). Cardiolipin biosynthesis occurs mainly in the mitochondria, but there also exists an alternative synthesis route for CDP-diacylglycerol that takes place in the endoplasmic reticulum. This second route may supplement this pathway. All membrane-localized enzymes are coloured dark green in the image. First, dihydroxyacetone phosphate (or glycerone phosphate) from glycolysis is used by the cytosolic enzyme glycerol-3-phosphate dehydrogenase [NAD(+)] to synthesize sn-glycerol 3-phosphate. Second, the mitochondrial outer membrane enzyme glycerol-3-phosphate acyltransferase esterifies an acyl-group to the sn-1 position of sn-glycerol 3-phosphate to form 1-acyl-sn-glycerol 3-phosphate (lysophosphatidic acid or LPA). Third, the enzyme 1-acyl-sn-glycerol-3-phosphate acyltransferase converts LPA into phosphatidic acid (PA or 1,2-diacyl-sn-glycerol 3-phosphate) by esterifying an acyl-group to the sn-2 position of the glycerol backbone. PA is then transferred to the inner mitochondrial membrane to continue cardiolipin synthesis. Fourth, magnesium-dependent phosphatidate cytidylyltransferase catalyzes the conversion of PA into CDP-diacylglycerol. Fifth, CDP-diacylglycerol--glycerol-3-phosphate 3-phosphatidyltransferase synthesizes phosphatidylglycerophosphate (PGP). Sixth, phosphatidylglycerophosphatase and protein-tyrosine phosphatase dephosphorylates PGP to form phosphatidylglycerol (PG). Last, cardiolipin synthase catalyzes the synthesis of cardiolipin by transferring a phosphatidyl group from a second CDP-diacylglycerol to PG. It requires a divalent metal cation cofactor.

## References
PMID 16678169, PMID 21173190, PMID 22409430, PMID 18238778, PMID 24549054, PMID 7772607, PMID 14702039, PMID 17974005